One subsystem of Path2Models BMID000000140644, a genome-scale metabolic model of Alcanivorax borkumensis (strain SK2 / ATCC 700651 / DSM 11573): 23 reactions and 26 genes.
The model assigns no subsystems; reactions are grouped by the KEGG pathway of their KEGG reaction, so a group may be only a fragment of its pathway. Arrows are two-way because the pipeline did not curate directions.

reaction | equation | compartment | EC | gene rule | PMID
dihydrofolate:NAD+ oxidoreductase | H(+) + NADH(2-) + folate <=> dihydrofolate(2-) + NAD(+) | intracellular | 1.5.1.3 | ABO_2343 | -
5,6,7,8-tetrahydrofolate:NAD+ oxidoreductase | H(+) + NADH(2-) + dihydrofolate(2-) <=> (6S)-5,6,7,8-tetrahydrofolate + NAD(+) | intracellular | 1.5.1.3 | ABO_2343 | -
5,6,7,8-tetrahydrofolate:NAD+ oxidoreductase | 2 H(+) + 2 NADH(2-) + folate <=> (6S)-5,6,7,8-tetrahydrofolate + 2 NAD(+) | intracellular | 1.5.1.3 | ABO_2343 | -
5,6,7,8-tetrahydrofolate:NADP+ oxidoreductase | H(+) + dihydrofolate(2-) + NADPH <=> NADP(+) + (6S)-5,6,7,8-tetrahydrofolate | intracellular | 1.5.1.3 | ABO_2343 or MetaCyc_GHRI_2393_MONOMER | -
dihydrofolate:NADP+ oxidoreductase | H(+) + NADPH + folate <=> dihydrofolate(2-) + NADP(+) | intracellular | 1.5.1.3 | ABO_2343 | -
7,8-dihydropteroate:L-glutamate ligase (ADP-forming) | H(+) + dihydrofolate(2-) + ADP + phosphate <=> ATP + L-glutamate + 7,8-dihydropteroate | intracellular | 6.3.2.12, 6.3.2.17 | ABO_1458 or MetaCyc_GHRI_1494_MONOMER | -
2-amino-4-hydroxy-6-hydroxymethyl-7,8-dihydropteridine-diphosphate:4-aminobenzoate 2-amino-4-hydroxydihydropteridine-6-methenyltransferase | 2-Amino-4-hydroxy-6-hydroxymethyl-7,8-dihydropteridine diphosphate + 4-aminobenzoate <=> diphosphate(3-) + 7,8-dihydropteroate | intracellular | 2.5.1.15 | ABO_0323 or MetaCyc_GHRI_323_MONOMER | -
2-amino-4-hydroxy-6-hydroxymethyl-7,8-dihydropteridine:4-aminobenzoate 2-amino-4-hydroxydihydropteridine-6-methenyltransferase | H2O + 7,8-dihydropteroate <=> 4-aminobenzoate + 2-amino-6-(hydroxymethyl)-7,8-dihydropteridin-4-ol | intracellular | 2.5.1.15 | ABO_0323 | -
ATP:2-amino-4-hydroxy-6-hydroxymethyl-7,8-dihydropteridine 6'-pyrophosphotransferase | H(+) + 2-Amino-4-hydroxy-6-hydroxymethyl-7,8-dihydropteridine diphosphate + AMP <=> ATP + 2-amino-6-(hydroxymethyl)-7,8-dihydropteridin-4-ol | intracellular | 2.7.6.3 | ABO_0339 or ABO_2056 or MetaCyc_GHRI_2103_MONOMER or MetaCyc_GHRI_341_MONOMER | -
2-amino-4-hydroxy-6-(D-erythro-1,2,3-trihydroxypropyl)-7,8-dihydropteridine glycolaldehyde-lyase | 7,8-dihydroneopterin <=> glycolaldehyde + 2-amino-6-(hydroxymethyl)-7,8-dihydropteridin-4-ol | intracellular | 4.1.2.25 | ABO_2057 or MetaCyc_GHRI_2104_MONOMER | -
4-amino-4-deoxychorismate pyruvate-lyase | H(+) + pyruvate + 4-aminobenzoate <=> 4-amino-4-deoxychorismate(1-) | intracellular | 4.1.3.38 | ABO_1072 or MetaCyc_GHRI_1099_MONOMER or MetaCyc_GHRI_164_MONOMER | -
chorismate:L-glutamine aminotransferase | chorismate(2-) + L-glutamine zwitterion <=> 4-amino-4-deoxychorismate(1-) + L-glutamate | intracellular | 2.6.1.85 | MetaCyc_GHRI_1470_MONOMER or MetaCyc_GHRI_2329_MONOMER | -
Tetrahydrofolyl-[Glu](n):L-glutamate gamma-ligase (ADP-forming) | Tetrahydrofolyl-[Glu](n) + ATP + L-glutamate <=> Tetrahydrofolyl-[Glu](n) + ADP + phosphate | intracellular | 6.3.2.17 | ABO_1458 | -
Tetrahydrofolate:L-glutamate gamma-ligase (ADP-forming) | ATP + (6S)-5,6,7,8-tetrahydrofolate + L-glutamate <=> a tetrahydrofolate-glutamate + ADP + phosphate | intracellular | 6.3.2.17 | ABO_1458 | -
GTP 8,9-lyase (cyclic pyranopterin monophosphate-forming) | H2O + GTP <=> diphosphate(3-) + cyclic pyranopterin monophosphate hydrate | intracellular | 4.1.99.18 | ABO_1277 or ABO_2362 | -
R09395 | cyclic pyranopterin monophosphate hydrate + 2 a sulfur acceptor <=> Molybdopterin | intracellular | - | ABO_1278 or ABO_1279 | -
R04638 | H2O + 7,8-dihydroneopterin 3'-triphosphate(4-) <=> H(+) + diphosphate(3-) + 7,8-dihydroneopterin 3'-phosphate(2-) | intracellular | 3.6.1.-, 3.6.1.n4 | - | -
R04621 | phosphate + 7,8-dihydroneopterin <=> 7,8-dihydroneopterin 3'-phosphate(2-) + H2O | intracellular | 3.6.1.- | - | -
5,6,7,8-tetrahydrofolate:NADP+ oxidoreductase | 2 H(+) + 2 NADPH + folate <=> 2 NADP(+) + (6S)-5,6,7,8-tetrahydrofolate | intracellular | 1.5.1.3 | ABO_2343 | -
7-aminomethyl-7-carbaguanine:NADP+ oxidoreductase | 3 H(+) + 7-cyano-7-deazaguanine + 2 NADPH <=> 7-ammoniomethyl-7-deazaguanine + 2 NADP(+) | intracellular | 1.7.1.13 | ABO_0880 or MetaCyc_GHRI_903_MONOMER | -
2-Amino-4-hydroxy-6-(erythro-1,2,3-trihydroxypropyl) dihydropteridine triphosphate phosphohydrolase (alkaline optimum) | 3 H2O + 7,8-dihydroneopterin 3'-triphosphate(4-) <=> 2 H(+) + 3 phosphate + 7,8-dihydroneopterin | intracellular | 3.1.3.1 | ABO_1597 | -
6-carboxy-5,6,7,8-tetrahydropterin ammonia-lyase | H(+) + 6-carboxy-5,6,7,8-tetrahydropterin <=> NH4(+) + 7-carboxy-7-deazaguanine | intracellular | 4.3.99.3 | ABO_0761 | -
7-carboxy-7-carbaguanine:ammonia ligase (ADP-forming) | H(+) + H2O + 7-cyano-7-deazaguanine + ADP + phosphate <=> NH4(+) + ATP + 7-carboxy-7-deazaguanine | intracellular | 6.3.4.20 | ABO_0762 | -

Subsystem: Folate biosynthesis